Reactions with no subsystem in an organism or community that the file does not name (part 1 of 2)
Subsystem of model_rhoda_gf2 (baliga-lab/3H11_R12_SynCom), a genome-scale metabolic model of an organism or community that the file does not name. It holds 313 reactions and 221 genes.

- ATP + CoA + fa6 -> PPi + AMP + fa6coa in the cytosol. FACOAL160(ISO) (EC 6.2.1.3), encoded by FW510-R12_contig_1_2084 or FW510-R12_contig_1_19 or FW510-R12_contig_1_2074 or FW510-R12_contig_1_1839 or FW510-R12_contig_1_2679.
- Glycerol-3-phosphate + fa6coa -> CoA + 1-isohexadecanoyl-sn-glycerol 3-phosphate in the cytosol. isohexadecanoyl-glycerol-3-phosphate O-acyltransferase (EC 2.3.1.15), encoded by FW510-R12_contig_1_715.
- CoA + Myristoyl-ACP <-> Myristoyl-CoA + ACP in the cytosol. [Acyl-carrier-protein] acetyltransferase, encoded by FW510-R12_contig_1_1751.
- H2O + Myristoyl-CoA -> CoA + H+ + Myristic acid in the cytosol. myristoyl-CoA hydrolase (EC 3.1.2.2), encoded by FW510-R12_contig_1_2752.
- H2O + 2-Acyl-sn-glycero-3-phosphoethanolamine tetradecanoyl <-> H+ + Glycerophosphoethanolamine + Myristic acid in the cytosol. Lysophospholipase L2 (2-acylglycerophosphoethanolamine, n-C14:0) (EC 3.1.1.5), encoded by FW510-R12_contig_1_176.
- H2O + 1-Acyl-sn-glycero-3-phosphoethanolamine hexadec-9-enoyl <-> H+ + Glycerophosphoethanolamine + hexadecenoate in the cytosol. Lysophospholipase L1 (2-acylglycerophosphoethanolamine, n-C16:1) (periplasm) (EC 3.1.1.5), encoded by FW510-R12_contig_1_176.
- H2O + 2-Acyl-sn-glycero-3-phosphoethanolamine dodecanoyl <-> H+ + Glycerophosphoethanolamine + ddca in the cytosol. Lysophospholipase L2 (2-acylglycerophosphoethanolamine, n-C12:0) (EC 3.1.1.5), encoded by FW510-R12_contig_1_176.
- H2O + L-2-Lysophosphatidylethanolamine <-> H+ + Glycerophosphoethanolamine + octadecenoate in the cytosol. Lysophospholipase L1 (2-acylglycerophosphoethanolamine, n-C18:1) (periplasm) (EC 3.1.1.5), encoded by FW510-R12_contig_1_176.
- H2O + 2-Acyl-sn-glycero-3-phosphoethanolamine (n-C16:0) <-> H+ + Palmitate + Glycerophosphoethanolamine in the cytosol. Lysophospholipase L2 (2-acylglycerophosphoethanolamine, n-C16:0) (EC 3.1.1.5), encoded by FW510-R12_contig_1_176.
- H2O + 1-hexadecanoyl-sn-glycerol 3-phosphate <-> 2 H+ + Glycerol-3-phosphate + Palmitate in the cytosol. Lysophospholipase L1 (2-acylglycerophosphotidate, n-C16:0) (periplasm) (EC 3.1.1.5), encoded by FW510-R12_contig_1_176.
- Glycerol-3-phosphate + CDP-1,2-diisopentadecanoylglycerol <-> CMP + Diisopentadecanoylphosphatidylglycerophosphate in the cytosol. isopentadecanoyl-CDPdiacylglycerol:sn-glycerol-3-phosphate 3-phosphatidyltransferase (EC 2.7.8.5), encoded by FW510-R12_contig_1_1927.
- H2O + Diisopentadecanoylphosphatidylglycerophosphate -> Phosphate + H+ + Diisopentadecanoylphosphatidylglycerol in the cytosol. isopentadecanoyl-Phosphatidylglycerophosphate phosphohydrolase (EC 3.1.3.27), encoded by FW510-R12_contig_1_1088.
- Glycerol-3-phosphate + fa4coa -> CoA + 1-anteisopentadecanoyl-sn-glycerol 3-phosphate in the cytosol. anteisopentadecanoyl-glycerol-3-phosphate O-acyltransferase (EC 2.3.1.15), encoded by FW510-R12_contig_1_715.
- Glycerol-3-phosphate + fa11coa -> CoA + 1-isoheptadecanoyl-sn-glycerol 3-phosphate in the cytosol. isoheptadecanoyl-glycerol-3-phosphate O-acyltransferase (EC 2.3.1.15), encoded by FW510-R12_contig_1_715.
- H2O + 2-dodecanoyl-sn-glycerol 3-phosphate <-> 2 H+ + Glycerol-3-phosphate + ddca in the cytosol. Lysophospholipase L2 (2-acylglycerophosphotidate, n-C12:0) (EC 3.1.1.5), encoded by FW510-R12_contig_1_176.
- H2O + 1-dodecanoyl-sn-glycerol 3-phosphate <-> H+ + Glycerol-3-phosphate + ddca in the cytosol. Lysophospholipase L1 (2-acylglycerophosphotidate, n-C12:0) (periplasm) (EC 3.1.1.5), encoded by FW510-R12_contig_1_176.
- H2O + 2-octadec-11-enoyl-sn-glycerol 3-phosphate <-> 2 H+ + Glycerol-3-phosphate + octadecenoate in the cytosol. Lysophospholipase L2 (2-acylglycerophosphotidate, n-C18:1) (EC 3.1.1.5), encoded by FW510-R12_contig_1_176.
- H2O + 1-octadec-11-enoyl-sn-glycerol 3-phosphate <-> 2 H+ + Glycerol-3-phosphate + octadecenoate in the cytosol. Lysophospholipase L1 (2-acylglycerophosphotidate, n-C18:1) (periplasm) (EC 3.1.1.5), encoded by FW510-R12_contig_1_176.
- Glycerol-3-phosphate + CDP-1,2-dianteisopentadecanoylglycerol <-> CMP + Dianteisopentadecanoylphosphatidylglycerophosphate in the cytosol. anteisopentadecanoyl-CDPdiacylglycerol:sn-glycerol-3-phosphate 3-phosphatidyltransferase (EC 2.7.8.5), encoded by FW510-R12_contig_1_1927.
- H2O + Dianteisopentadecanoylphosphatidylglycerophosphate -> Phosphate + H+ + Dianteisopentadecanoylphosphatidylglycerol in the cytosol. anteisopentadecanoyl-Phosphatidylglycerophosphate phosphohydrolase (EC 3.1.3.27), encoded by FW510-R12_contig_1_1088.
- H+ + Glycerol-3-phosphate + Octadecanoyl-ACP -> ACP + 1-octadecanoyl-sn-glycerol 3-phosphate in the cytosol. glycerol-3-phosphate acyltransferase (C18:0) (EC 2.3.1.15), encoded by FW510-R12_contig_1_715.
- ATP + ACP + hexadecenoate -> PPi + AMP + 2 H+ + Hexadecenoyl-ACP in the cytosol. acyl-[acyl-carrier-protein] synthetase  (n-C16:1) (EC 6.2.1.20), encoded by FW510-R12_contig_1_382 or FW510-R12_contig_1_1377 or FW510-R12_contig_1_442 or FW510-R12_contig_1_1753.
- 2 H+ + Glycerol-3-phosphate + Hexadecenoyl-ACP -> ACP + 1-hexadec-9-enoyl-sn-glycerol 3-phosphate in the cytosol. glycerol-3-phosphate acyltransferase (C16:1) (EC 2.3.1.15), encoded by FW510-R12_contig_1_715.
- ATP + Palmitate + ACP -> PPi + AMP + 2 H+ + Palmitoyl-ACP in the cytosol. palmitate-[acyl-carrier-protein] ligase (EC 6.2.1.20), encoded by FW510-R12_contig_1_382.
- 2 H+ + Glycerol-3-phosphate + Palmitoyl-ACP -> ACP + 1-hexadecanoyl-sn-glycerol 3-phosphate in the cytosol. glycerol-3-phosphate acyltransferase (C16:0) (EC 2.3.1.15), encoded by FW510-R12_contig_1_715 or FW510-R12_contig_1_1377 or FW510-R12_contig_1_442 or FW510-R12_contig_1_1753.
- ATP + octanoate + ACP -> PPi + AMP + H+ + Octanoyl-ACP in the cytosol. acyl-[acyl-carrier-protein] synthetase  (n-C8:0) (EC 6.2.1.20, 6.2.1.47), encoded by FW510-R12_contig_1_382.
- ATP + ddca + ACP -> PPi + AMP + H+ + Dodecanoyl-ACP in the cytosol. laurate-[acyl-carrier-protein] ligase (EC 6.2.1.20), encoded by FW510-R12_contig_1_382 and (FW510-R12_contig_1_1377 or FW510-R12_contig_1_442 or FW510-R12_contig_1_1753).
- Glycerol-3-phosphate + Dodecanoyl-ACP -> ACP + 1-dodecanoyl-sn-glycerol 3-phosphate in the cytosol. glycerol-3-phosphate acyltransferase (C12:0) (EC 2.3.1.15), encoded by (FW510-R12_contig_1_1377 or FW510-R12_contig_1_442 or FW510-R12_contig_1_1753) and FW510-R12_contig_1_715.
- ATP + ACP + tetradecenoate -> PPi + AMP + 2 H+ + Tetradecenoyl-ACP in the cytosol. acyl-[acyl-carrier-protein] synthetase  (n-C14:1) (EC 6.2.1.20), encoded by FW510-R12_contig_1_1377 or FW510-R12_contig_1_442 or FW510-R12_contig_1_1753.
- 2 H+ + Glycerol-3-phosphate + Tetradecenoyl-ACP -> ACP + 1-tetradec-7-enoyl-sn-glycerol 3-phosphate in the cytosol. glycerol-3-phosphate acyltransferase (C14:1) (EC 2.3.1.15), encoded by FW510-R12_contig_1_715 or FW510-R12_contig_1_1377 or FW510-R12_contig_1_442 or FW510-R12_contig_1_1753.
- 0.0121667 DNA + 0.544167 Protein + 0.191167 mRNA + 0.00160004 CoA + 0.00160004 ACP + 0.00160004 NAD + 0.00160004 NADP + 0.00160004 K+ + 0.00160004 Mg + 0.00160004 fe3 + 0.00160004 Ca2+ + 0.00160004 Cl- + 0.00160004 Co2+ + 0.00160004 Cu2+ + 0.00160004 FAD + 0.00160004 Fe2+ + 0.00160004 Mn2+ + 0.00160004 Sulfate + 0.00160004 Zn2+ + 0.00160004 Pyridoxal phosphate + 0.00160004 Riboflavin + 0.00160004 S-Adenosyl-L-methionine + 0.00160004 10-Formyltetrahydrofolate + 0.00160004 Tetrahydrofolate + 0.00160004 5-Methyltetrahydrofolate + 0.00160004 GSH + 0.00160004 Heme + 0.00160004 Siroheme + 0.00160004 Spermidine + 0.00160004 Putrescine + 0.00160004 TPP + 0.00160004 Ubiquinone-8 + 0.00160004 2-Demethylmenaquinone 8 + 0.00160004 Menaquinone 8 + 0.00160004 Calomide + 0.0248035 Stearoylcardiolipin (B. subtilis) + 0.0248035 Phosphatidylglycerol dioctadecanoyl + 0.0248035 phosphatidylethanolamine dioctadecanoyl + 0.0320793 Lauroyl-KDO2-lipid IV(A) + 0.0320793 Bactoprenyl diphosphate + 0.0320793 Peptidoglycan polymer (n subunits) + 40 ATP + 40 H2O -> 0.00160004 apo-ACP + 39.9984 Phosphate + 0.00160004 Dimethylbenzimidazole + 0.00160004 Cobinamide + 0.0320793 Peptidoglycan polymer (n-1 subunits) + 40 ADP + 40 H+ + Biomass in the cytosol. GramNegativeBiomass, no gene assigned.
- Undecaprenyl-diphospho-N-acetylmuramoyl--N-acetylglucosamine-L-ala-D-glu-meso-2-6-diaminopimeloyl-D-ala-D-ala + Peptidoglycan polymer (n-1 subunits) <-> Bactoprenyl diphosphate + Peptidoglycan polymer (n subunits) in the cytosol. Peptidoglycan subunit synthesis, encoded by FW510-R12_contig_1_3287 or FW510-R12_contig_1_3116.
- H2O + 1-tetradec-7-enoyl-sn-glycerol 3-phosphate -> 2 H+ + Glycerol-3-phosphate + tetradecenoate in the cytosol. Lysophospholipase L1 (2-acylglycerophosphotidate, n-C14:1) (periplasm) (EC 3.1.1.5), encoded by FW510-R12_contig_1_176.
- Glycerol-3-phosphate + CDP-1,2-dihexadecanoylglycerol <-> CMP + Phosphatidylglycerophosphate dihexadecanoyl in the cytosol. Phosphatidylglycerol synthase (n-C16:0) (EC 2.7.8.5), encoded by FW510-R12_contig_1_1927.
- H2O + Phosphatidylglycerophosphate dihexadecanoyl -> Phosphate + H+ + Phosphatidylglycerol dihexadecanoyl in the cytosol. phosphatidylglycerol phosphate phosphatase (n-C16:0) (EC 3.1.3.27), encoded by FW510-R12_contig_1_1088.
- Glycerol-3-phosphate + CDP-1,2-dioctadec-11-enoylglycerol <-> CMP + Phosphatidylglycerophosphate dioctadec-11-enoyl in the cytosol. Phosphatidylglycerol synthase (n-C18:1) (EC 2.7.8.5), encoded by FW510-R12_contig_1_1927.
- H2O + Phosphatidylglycerophosphate dioctadec-11-enoyl -> Phosphate + H+ + Phosphatidylglycerol dioctadec-11-enoyl in the cytosol. phosphatidylglycerol phosphate phosphatase (n-C18:1) (EC 3.1.3.27), encoded by FW510-R12_contig_1_1088.
- H2O + 2-octadecanoyl-sn-glycerol 3-phosphate <-> 2 H+ + Glycerol-3-phosphate + ocdca in the cytosol. Lysophospholipase L2 (2-acylglycerophosphotidate, n-C18:0) (EC 3.1.1.5), encoded by FW510-R12_contig_1_176.
- Glycerol-3-phosphate + fa3coa -> CoA + 1-isopentadecanoyl-sn-glycerol 3-phosphate in the cytosol. isopentadecanoyl-glycerol-3-phosphate O-acyltransferase (EC 2.3.1.15), encoded by FW510-R12_contig_1_715.
- H2O + 1-octadecanoyl-sn-glycerol 3-phosphate <-> H+ + Glycerol-3-phosphate + ocdca in the cytosol. Lysophospholipase L1 (2-acylglycerophosphotidate, n-C18:0) (periplasm) (EC 3.1.1.5), encoded by FW510-R12_contig_1_176.
- Glycerol-3-phosphate + CDP-1,2-diisohexadecanoylglycerol <-> CMP + Diisohexadecanoylphosphatidylglycerophosphate in the cytosol. isohexadecanoyl-CDPdiacylglycerol:sn-glycerol-3-phosphate 3-phosphatidyltransferase (EC 2.7.8.5), encoded by FW510-R12_contig_1_1927.
- H2O + Diisohexadecanoylphosphatidylglycerophosphate -> Phosphate + H+ + Diisohexadecanoylphosphatidylglycerol in the cytosol. isohexadecanoyl-Phosphatidylglycerophosphate phosphohydrolase (EC 3.1.3.27), encoded by FW510-R12_contig_1_1088.
- H2O + 2-hexadec-9-enoyl-sn-glycerol 3-phosphate <-> 2 H+ + Glycerol-3-phosphate + hexadecenoate in the cytosol. Lysophospholipase L2 (2-acylglycerophosphotidate, n-C16:1) (EC 3.1.1.5), encoded by FW510-R12_contig_1_176.
- Glycerol-3-phosphate + CDP-1,2-dioctadecanoylglycerol <-> CMP + Phosphatidylglycerophosphate dioctadecanoyl in the cytosol. Phosphatidylglycerol synthase (n-C18:0) (EC 2.7.8.5), encoded by FW510-R12_contig_1_1927.
- H2O + Phosphatidylglycerophosphate dioctadecanoyl -> Phosphate + H+ + Phosphatidylglycerol dioctadecanoyl in the cytosol. phosphatidylglycerol phosphate phosphatase (n-C18:0) (EC 3.1.3.27), encoded by FW510-R12_contig_1_1088.
- 2 Phosphatidylglycerol dioctadecanoyl <-> Glycerol + Stearoylcardiolipin (B. subtilis) in the cytosol. stearoyl-cardiolipin synthase, encoded by FW510-R12_contig_1_3537.
- H2O + 2-hexadecanoyl-sn-glycerol 3-phosphate <-> 2 H+ + Glycerol-3-phosphate + Palmitate in the cytosol. Lysophospholipase L2 (2-acylglycerophosphotidate, n-C16:0) (EC 3.1.1.5), encoded by FW510-R12_contig_1_176.
- Glycerol-3-phosphate + Myristoyl-ACP -> ACP + 1-tetradecanoyl-sn-glycerol 3-phosphate in the cytosol. glycerol-3-phosphate acyltransferase (C14:0) (EC 2.3.1.15), encoded by FW510-R12_contig_1_715.
- H+ + Myristoyl-ACP + 1-tetradecanoyl-sn-glycerol 3-phosphate -> ACP + 1,2-ditetradecanoyl-sn-glycerol 3-phosphate in the cytosol. 1-tetradecanoyl-sn-glycerol 3-phosphate O-acyltransferase (n-C14:0) (EC 2.3.1.51), encoded by FW510-R12_contig_1_44.
- CTP + 1,2-ditetradecanoyl-sn-glycerol 3-phosphate -> PPi + H+ + CDP-1,2-ditetradecanoylglycerol in the cytosol. CDP-diacylglycerol synthetase (n-C14:0) (EC 2.7.7.41), encoded by FW510-R12_contig_1_1325.
- L-Serine + CDP-1,2-ditetradecanoylglycerol -> CMP + 2 H+ + phosphatidylserine ditetradecanoyl in the cytosol. Phosphatidylserine syntase (n-C14:0) (EC 2.7.8.8), encoded by FW510-R12_contig_1_694 or FW510-R12_contig_1_1115.
- 2 H+ + phosphatidylserine ditetradecanoyl -> CO2 + phosphatidylethanolamine ditetradecanoyl in the cytosol. Phosphatidylserine decarboxylase (n-C14:0) (EC 4.1.1.65), encoded by FW510-R12_contig_1_3010 or FW510-R12_contig_1_1637.
- Glycerol-3-phosphate + CDP-1,2-ditetradecanoylglycerol <-> CMP + Phosphatidylglycerophosphate ditetradecanoyl in the cytosol. Phosphatidylglycerol synthase (n-C14:0) (EC 2.7.8.5), encoded by FW510-R12_contig_1_1927.
- H2O + Phosphatidylglycerophosphate ditetradecanoyl -> Phosphate + H+ + Phosphatidylglycerol ditetradecanoyl in the cytosol. phosphatidylglycerol phosphate phosphatase (n-C14:0) (EC 3.1.3.27), encoded by FW510-R12_contig_1_1088.
- H2O + 1-tetradecanoyl-sn-glycerol 3-phosphate <-> H+ + Glycerol-3-phosphate + Myristic acid in the cytosol. Lysophospholipase L1 (2-acylglycerophosphotidate, n-C14:0) (periplasm) (EC 3.1.1.5), encoded by FW510-R12_contig_1_176.
- Glycerol-3-phosphate + fa1coa -> CoA + 1-isotetradecanoyl-sn-glycerol 3-phosphate in the cytosol. isotetradecanoyl-glycerol-3-phosphate O-acyltransferase (EC 2.3.1.15), encoded by FW510-R12_contig_1_715.
- Glycerol-3-phosphate + Myristoyl-CoA -> CoA + 1-tetradecanoyl-sn-glycerol 3-phosphate in the cytosol. myristoyl-glycerol-3-phosphate O-acyltransferase (EC 2.3.1.15), encoded by FW510-R12_contig_1_715.
- 2 H+ + Glycerol-3-phosphate + Octadecenoyl-ACP -> ACP + 1-octadec-11-enoyl-sn-glycerol 3-phosphate in the cytosol. glycerol-3-phosphate acyltransferase (C18:1) (EC 2.3.1.15), encoded by FW510-R12_contig_1_715.
- H+ + Octadecenoyl-ACP + 1-octadec-11-enoyl-sn-glycerol 3-phosphate -> ACP + 1,2-dioctadec-11-enoyl-sn-glycerol 3-phosphate in the cytosol. 1-octadec-7-enoyl-sn-glycerol 3-phosphate O-acyltransferase (n-C18:1) (EC 2.3.1.51), encoded by FW510-R12_contig_1_44.
- ATP + 1,2-Diacyl-sn-glycerol dioctadec-11-enoyl <-> ADP + 1,2-dioctadec-11-enoyl-sn-glycerol 3-phosphate in the cytosol. diacylglycerol kinase (n-C18:1) (EC 2.7.1.107), encoded by FW510-R12_contig_1_1173.
- CTP + 1,2-dioctadec-11-enoyl-sn-glycerol 3-phosphate -> PPi + H+ + CDP-1,2-dioctadec-11-enoylglycerol in the cytosol. CDP-diacylglycerol synthetase (n-C18:1) (EC 2.7.7.41), encoded by FW510-R12_contig_1_1325.
- L-Serine + CDP-1,2-dioctadec-11-enoylglycerol -> CMP + 2 H+ + phosphatidylserine dioctadec-11-enoyl in the cytosol. Phosphatidylserine syntase (n-C18:1) (EC 2.7.8.8), encoded by FW510-R12_contig_1_694 or FW510-R12_contig_1_1115.
- 2 H+ + phosphatidylserine dioctadec-11-enoyl -> CO2 + phosphatidylethanolamine dioctadec-11-enoyl in the cytosol. Phosphatidylserine decarboxylase (n-C18:1) (EC 4.1.1.65), encoded by FW510-R12_contig_1_3010 or FW510-R12_contig_1_1637.
- Glycerol-3-phosphate + CDP-1,2-ditetradec-7-enoylglycerol <-> CMP + Phosphatidylglycerophosphate ditetradec-7-enoyl in the cytosol. Phosphatidylglycerol synthase (n-C14:1) (EC 2.7.8.5), encoded by FW510-R12_contig_1_1927.
- H2O + Phosphatidylglycerophosphate ditetradec-7-enoyl -> Phosphate + H+ + Phosphatidylglycerol ditetradec-7-enoyl in the cytosol. phosphatidylglycerol phosphate phosphatase (n-C14:1) (EC 3.1.3.27), encoded by FW510-R12_contig_1_1088.
- H2O + 2-tetradecanoyl-sn-glycerol 3-phosphate <-> 2 H+ + Glycerol-3-phosphate + Myristic acid in the cytosol. Lysophospholipase L2 (2-acylglycerophosphotidate, n-C14:0) (EC 3.1.1.5), encoded by FW510-R12_contig_1_176.
- Glycerol-3-phosphate + fa12coa -> CoA + 1-anteisoheptadecanoyl-sn-glycerol 3-phosphate in the cytosol. anteisoheptadecanoyl-glycerol-3-phosphate O-acyltransferase (EC 2.3.1.15), encoded by FW510-R12_contig_1_715.
- H+ + Glycerol-3-phosphate + Palmitoyl-CoA -> CoA + 1-hexadecanoyl-sn-glycerol 3-phosphate in the cytosol. glycerol-3-phosphate: acyl-coa acyltransferase (16:0) (EC 2.3.1.15), encoded by FW510-R12_contig_1_715.
- Glycerol-3-phosphate + CDP-1,2-dianteisoheptadecanoylglycerol <-> CMP + Dianteisoheptadecanoylphosphatidylglycerophosphate in the cytosol. anteisoheptadecanoyl-CDPdiacylglycerol:sn-glycerol-3-phosphate 3-phosphatidyltransferase (EC 2.7.8.5), encoded by FW510-R12_contig_1_1927.
- H2O + Dianteisoheptadecanoylphosphatidylglycerophosphate -> Phosphate + H+ + Dianteisoheptadecanoylphosphatidylglycerol in the cytosol. anteisoheptadecanoyl-Phosphatidylglycerophosphate phosphohydrolase (EC 3.1.3.27), encoded by FW510-R12_contig_1_1088.
- Glycerol-3-phosphate + CDP-1,2-diisoheptadecanoylglycerol <-> CMP + Diisoheptadecanoylphosphatidylglycerophosphate in the cytosol. isoheptadecanoyl-CDPdiacylglycerol:sn-glycerol-3-phosphate 3-phosphatidyltransferase (EC 2.7.8.5), encoded by FW510-R12_contig_1_1927.
- H2O + Diisoheptadecanoylphosphatidylglycerophosphate -> Phosphate + H+ + Diisoheptadecanoylphosphatidylglycerol in the cytosol. isoheptadecanoyl-Phosphatidylglycerophosphate phosphohydrolase (EC 3.1.3.27), encoded by FW510-R12_contig_1_1088.
- H2O + 1-hexadec-9-enoyl-sn-glycerol 3-phosphate <-> 2 H+ + Glycerol-3-phosphate + hexadecenoate in the cytosol. Lysophospholipase L1 (2-acylglycerophosphotidate, n-C16:1) (periplasm) (EC 3.1.1.5), encoded by FW510-R12_contig_1_176.
- Glycerol-3-phosphate + CDP-1,2-diisotetradecanoylglycerol <-> CMP + Diisotetradecanoylphosphatidylglycerophosphate in the cytosol. isotetradecanoyl-CDPdiacylglycerol:sn-glycerol-3-phosphate 3-phosphatidyltransferase (EC 2.7.8.5), encoded by FW510-R12_contig_1_1927.
- H2O + Diisotetradecanoylphosphatidylglycerophosphate -> Phosphate + H+ + Diisotetradecanoylphosphatidylglycerol in the cytosol. isotetradecanoyl-Phosphatidylglycerophosphate phosphohydrolase (EC 3.1.3.27), encoded by FW510-R12_contig_1_1088.
- Glycerol-3-phosphate + CDP-1,2-didodecanoylglycerol <-> CMP + Phosphatidylglycerophosphate didodecanoyl in the cytosol. Phosphatidylglycerol synthase (n-C12:0) (EC 2.7.8.5), encoded by FW510-R12_contig_1_1927.
- H2O + Phosphatidylglycerophosphate didodecanoyl -> Phosphate + H+ + Phosphatidylglycerol didodecanoyl in the cytosol. phosphatidylglycerol phosphate phosphatase (n-C14:0) (EC 3.1.3.27), encoded by FW510-R12_contig_1_1088.
- Glycerol-3-phosphate + CDP-1,2-dihexadec-9-enoylglycerol <-> CMP + Phosphatidylglycerophosphate dihexadec-9-enoyl in the cytosol. Phosphatidylglycerol synthase (n-C16:1) (EC 2.7.8.5), encoded by FW510-R12_contig_1_1927.
- H2O + Phosphatidylglycerophosphate dihexadec-9-enoyl -> Phosphate + H+ + Phosphatidylglycerol dihexadec-9-enoyl in the cytosol. phosphatidylglycerol phosphate phosphatase (n-C16:1) (EC 3.1.3.27), encoded by FW510-R12_contig_1_1088.
- H2O + 1-Acyl-sn-glycero-3-phosphoglycerol hexadec-9-enoyl <-> H+ + Glycerophosphoglycerol + hexadecenoate in the cytosol. Lysophospholipase L1 (2-acylglycerophosphoglycerol, n-C16:1) (periplasm) (EC 3.1.1.5), encoded by FW510-R12_contig_1_176.
- H2O + 2-Acyl-sn-glycero-3-phosphoglycerol dodecanoyl <-> H+ + ddca + Glycerophosphoglycerol in the cytosol. Lysophospholipase L2 (2-acylglycerophosphoglycerol, n-C12:0) (EC 3.1.1.5), encoded by FW510-R12_contig_1_176.
- H2O + 1-Acyl-sn-glycero-3-phosphoethanolamine dodecanoyl <-> H+ + Glycerophosphoethanolamine + ddca in the cytosol. Lysophospholipase L1 (2-acylglycerophosphoethanolamine, n-C12:0) (periplasm) (EC 3.1.1.5), encoded by FW510-R12_contig_1_176.
- H2O + 2-Acyl-sn-glycero-3-phosphoethanolamine octadec-11-enoyl <-> H+ + Glycerophosphoethanolamine + octadecenoate in the cytosol. Lysophospholipase L2 (2-acylglycerophosphoethanolamine, n-C18:1) (EC 3.1.1.5), encoded by FW510-R12_contig_1_176.
- H2O + 2-Acyl-sn-glycero-3-phosphoethanolamine (n-C18:0) <-> H+ + Glycerophosphoethanolamine + ocdca in the cytosol. Lysophospholipase L2 (2-acylglycerophosphoethanolamine, n-C18:0) (EC 3.1.1.5), encoded by FW510-R12_contig_1_176.
- H2O + 1-Acyl-sn-glycero-3-phosphoethanolamine tetradecanoyl <-> H+ + Glycerophosphoethanolamine + Myristic acid in the cytosol. Lysophospholipase L1 (2-acylglycerophosphoethanolamine, n-C14:0) (periplasm) (EC 3.1.1.5), encoded by FW510-R12_contig_1_176.
- H2O + 1-Acyl-sn-glycero-3-phosphoethanolamine hexadecanoyl <-> H+ + Palmitate + Glycerophosphoethanolamine in the cytosol. Lysophospholipase L1 (2-acylglycerophosphoethanolamine, n-C16:0) (periplasm) (EC 3.1.1.5), encoded by FW510-R12_contig_1_176.
- ATP + Palmitate + 2-Acyl-sn-glycero-3-phosphoglycerol hexadecanoyl -> PPi + AMP + H+ + Phosphatidylglycerol dihexadecanoyl in the cytosol. 2-acyl-glycerophospho-glycerol acyltransferase (n-C16:0) (EC 2.3.1.40), encoded by FW510-R12_contig_1_382.
- ATP + Palmitate + 2-Acyl-sn-glycero-3-phosphoethanolamine (n-C16:0) -> PPi + AMP + H+ + phosphatidylethanolamine dihexadecanoyl in the cytosol. 2-acyl-glycerophospho-ethanolamine acyltransferase (n-C16:0) (EC 2.3.1.40), encoded by FW510-R12_contig_1_382.
- H2O + 1-Acyl-sn-glycero-3-phosphoglycerol hexadecanoyl <-> H+ + Palmitate + Glycerophosphoglycerol in the cytosol. Lysophospholipase L1 (2-acylglycerophosphoglycerol, n-C16:0) (periplasm) (EC 3.1.1.5), encoded by FW510-R12_contig_1_176.
- H2O + 2-Acyl-sn-glycero-3-phosphoglycerol hexadecanoyl <-> H+ + Palmitate + Glycerophosphoglycerol in the cytosol. Lysophospholipase L2 (2-acylglycerophosphoglycerol, n-C16:0) (EC 3.1.1.5), encoded by FW510-R12_contig_1_176.
- H2O + 1-Acyl-sn-glycero-3-phosphoglycerol octadecanoyl <-> H+ + ocdca + Glycerophosphoglycerol in the cytosol. Lysophospholipase L1 (2-acylglycerophosphoglycerol, n-C18:0) (periplasm) (EC 3.1.1.5), encoded by FW510-R12_contig_1_176.
- ATP + ocdca + 2-Acyl-sn-glycero-3-phosphoethanolamine (n-C18:0) -> PPi + AMP + H+ + phosphatidylethanolamine dioctadecanoyl in the cytosol. 2-acyl-glycerophospho-ethanolamine acyltransferase (n-C18:0) (EC 2.3.1.40), encoded by FW510-R12_contig_1_382.
- ATP + ocdca + 2-Acyl-sn-glycero-3-phosphoglycerol octadecanoyl -> PPi + AMP + H+ + Phosphatidylglycerol dioctadecanoyl in the cytosol. 2-acyl-glycerophospho-glycerol acyltransferase (n-C18:0) (EC 2.3.1.40), encoded by FW510-R12_contig_1_382.
- H2O + 1,2-dioctadecanoyl-sn-glycerol 3-phosphate <-> H+ + ocdca + 2-octadecanoyl-sn-glycerol 3-phosphate in the cytosol. Phospholipase A1 (phosphatidate, n-C18:0) (periplasm) (EC 3.1.1.32), encoded by FW510-R12_contig_1_2718.
- H2O + 2-Acyl-sn-glycero-3-phosphoglycerol octadecanoyl <-> H+ + ocdca + Glycerophosphoglycerol in the cytosol. Lysophospholipase L2 (2-acylglycerophosphoglycerol, n-C18:0) (EC 3.1.1.5), encoded by FW510-R12_contig_1_176.
- H2O + 1-Acyl-sn-glycero-3-phosphoglycerol tetradec-7-enoyl <-> H+ + Glycerophosphoglycerol + tetradecenoate in the cytosol. Lysophospholipase L1 (2-acylglycerophosphoglycerol, n-C14:1) (periplasm) (EC 3.1.1.5), encoded by FW510-R12_contig_1_176.
- H2O + 2-Acyl-sn-glycero-3-phosphoglycerol tetradecanoyl <-> H+ + Glycerophosphoglycerol + Myristic acid in the cytosol. Lysophospholipase L2 (2-acylglycerophosphoglycerol, n-C14:0) (EC 3.1.1.5), encoded by FW510-R12_contig_1_176.
- H2O + 2-Acyl-sn-glycero-3-phosphoglycerol octadec-11-enoyl <-> H+ + Glycerophosphoglycerol + octadecenoate in the cytosol. Lysophospholipase L2 (2-acylglycerophosphoglycerol, n-C18:1) (EC 3.1.1.5), encoded by FW510-R12_contig_1_176.
- H2O + 1-Acyl-sn-glycero-3-phosphoglycerol dodecanoyl <-> H+ + ddca + Glycerophosphoglycerol in the cytosol. Lysophospholipase L1 (2-acylglycerophosphoglycerol, n-C12:0) (periplasm) (EC 3.1.1.5), encoded by FW510-R12_contig_1_176.
- H2O + 1-Acyl-sn-glycero-3-phosphoglycerol tetradecanoyl <-> H+ + Glycerophosphoglycerol + Myristic acid in the cytosol. Lysophospholipase L1 (2-acylglycerophosphoglycerol, n-C14:0) (periplasm) (EC 3.1.1.5), encoded by FW510-R12_contig_1_176.
- H2O + 1-Acyl-sn-glycero-3-phosphoglycerol octadec-11-enoyl <-> H+ + Glycerophosphoglycerol + octadecenoate in the cytosol. Lysophospholipase L1 (2-acylglycerophosphoglycerol, n-C18:1) (periplasm) (EC 3.1.1.5), encoded by FW510-R12_contig_1_176.
- H2O + 2-Acyl-sn-glycero-3-phosphoglycerol hexadec-9-enoyl <-> H+ + Glycerophosphoglycerol + hexadecenoate in the cytosol. Lysophospholipase L2 (2-acylglycerophosphoglycerol, n-C16:1) (EC 3.1.1.5), encoded by FW510-R12_contig_1_176.
- ATP + hexadecenoate + 2-Acyl-sn-glycero-3-phosphoglycerol hexadec-9-enoyl -> PPi + AMP + H+ + Phosphatidylglycerol dihexadec-9-enoyl in the cytosol. 2-acyl-glycerophospho-glycerol acyltransferase (n-C16:1) (EC 2.3.1.40), encoded by FW510-R12_contig_1_382.
- ATP + CoA + hexadecenoate -> PPi + AMP + Hexadecenoyl-CoA in the cytosol. fatty-acid--CoA ligase (hexadecenoate), peroxisomal, encoded by FW510-R12_contig_1_2084 or FW510-R12_contig_1_19 or FW510-R12_contig_1_2074 or FW510-R12_contig_1_1839 or FW510-R12_contig_1_2679.
- Hexadecenoyl-CoA -> H+ + (2E)-Hexadecenoyl-CoA in the cytosol. hexadecenoyl-coa cis-trans isomerization (EC 5.3.3.8), no gene assigned.
- H2O + 2-Acyl-sn-glycero-3-phosphoethanolamine hexadec-9-enoyl <-> H+ + Glycerophosphoethanolamine + hexadecenoate in the cytosol. Lysophospholipase L2 (2-acylglycerophosphoethanolamine, n-C16:1) (EC 3.1.1.5), encoded by FW510-R12_contig_1_176.
- H2O + 1-Acyl-sn-glycero-3-phosphoethanolamine tetradec-7-enoyl <-> H+ + Glycerophosphoethanolamine + tetradecenoate in the cytosol. Lysophospholipase L1 (2-acylglycerophosphoethanolamine, n-C14:1) (periplasm) (EC 3.1.1.5), encoded by FW510-R12_contig_1_176.
- ATP + tetradecenoate + 2-Acyl-sn-glycero-3-phosphoethanolamine tetradec-7-enoyl -> PPi + AMP + H+ + phosphatidylethanolamine ditetradec-7-enoyl in the cytosol. 2-acyl-glycerophospho-ethanolamine acyltransferase (n-C14:1) (EC 2.3.1.40), encoded by FW510-R12_contig_1_382.
- ATP + octadecenoate + 2-Acyl-sn-glycero-3-phosphoglycerol octadec-11-enoyl -> PPi + AMP + H+ + Phosphatidylglycerol dioctadec-11-enoyl in the cytosol. 2-acyl-glycerophospho-glycerol acyltransferase (n-C18:1) (EC 2.3.1.40), encoded by FW510-R12_contig_1_382.
- ATP + octadecenoate + 2-Acyl-sn-glycero-3-phosphoethanolamine octadec-11-enoyl -> PPi + AMP + H+ + phosphatidylethanolamine dioctadec-11-enoyl in the cytosol. 2-acyl-glycerophospho-ethanolamine acyltransferase (n-C18:1) (EC 2.3.1.40), encoded by FW510-R12_contig_1_382.
- ATP + CoA + octadecenoate -> PPi + AMP + Octadecenoyl-CoA in the cytosol. fatty-acid--CoA ligase (octadecenoate), encoded by FW510-R12_contig_1_2084 or FW510-R12_contig_1_19 or FW510-R12_contig_1_2074 or FW510-R12_contig_1_1839 or FW510-R12_contig_1_2679.
- H2O + gly-asp-L <-> Glycine + L-Aspartate in the cytosol. aminopeptidase (EC 3.4.13.18), encoded by FW510-R12_contig_1_1052 or FW510-R12_contig_1_599 or FW510-R12_contig_1_938 or FW510-R12_contig_1_1331 or FW510-R12_contig_1_1168 or FW510-R12_contig_1_1168 or FW510-R12_contig_1_3174 or FW510-R12_contig_1_3492.
- H2O + Gly-Phe <-> Glycine + L-Phenylalanine in the cytosol. Gly-Phe aminopeptidase (EC 3.4.11.2), encoded by FW510-R12_contig_1_1052 or FW510-R12_contig_1_599 or FW510-R12_contig_1_938 or FW510-R12_contig_1_1331 or FW510-R12_contig_1_1168 or FW510-R12_contig_1_1168 or FW510-R12_contig_1_3174 or FW510-R12_contig_1_3492.
- H2O + L-alanylglycine <-> Glycine + L-Alanine in the cytosol. aminopeptidase (EC 3.4.13.18), encoded by FW510-R12_contig_1_1052 or FW510-R12_contig_1_599 or FW510-R12_contig_1_938 or FW510-R12_contig_1_1331 or FW510-R12_contig_1_1168 or FW510-R12_contig_1_1168 or FW510-R12_contig_1_3174 or FW510-R12_contig_1_3492.
- H2O + Gly-Tyr <-> Glycine + L-Tyrosine in the cytosol. Gly-Try aminopeptidase (EC 3.4.11.2), encoded by FW510-R12_contig_1_1052 or FW510-R12_contig_1_599 or FW510-R12_contig_1_938 or FW510-R12_contig_1_1331 or FW510-R12_contig_1_1168 or FW510-R12_contig_1_1168 or FW510-R12_contig_1_3174 or FW510-R12_contig_1_3492.
- H2O + Gly-Gln <-> Glycine + L-Glutamine in the cytosol. aminopeptidase (EC 3.4.13.18), encoded by FW510-R12_contig_1_1052 or FW510-R12_contig_1_599 or FW510-R12_contig_1_938 or FW510-R12_contig_1_1331 or FW510-R12_contig_1_1168 or FW510-R12_contig_1_1168 or FW510-R12_contig_1_3174 or FW510-R12_contig_1_3492.
- H2O + Gly-Cys <-> Glycine + L-Cysteine in the cytosol. Gly-Cys aminopeptidase (EC 3.4.11.2), encoded by FW510-R12_contig_1_1052 or FW510-R12_contig_1_599 or FW510-R12_contig_1_938 or FW510-R12_contig_1_1331 or FW510-R12_contig_1_1168 or FW510-R12_contig_1_1168 or FW510-R12_contig_1_3174 or FW510-R12_contig_1_3492.
- H2O + gly-glu-L <-> L-Glutamate + Glycine in the cytosol. methionyl aminopeptidase, encoded by FW510-R12_contig_1_1052 or FW510-R12_contig_1_599 or FW510-R12_contig_1_938 or FW510-R12_contig_1_1331 or FW510-R12_contig_1_1168 or FW510-R12_contig_1_1168 or FW510-R12_contig_1_3174 or FW510-R12_contig_1_3492.
- ATP + L-Glutamate + 10-Formyltetrahydrofolate -> ADP + Phosphate + H+ + 10-Formyl-THF-L-glutamate in the cytosol. 10-Formyltetrahydrofolate:L-glutamate ligase (ADP-forming) (EC 6.3.2.12, 6.3.2.17), encoded by FW510-R12_contig_1_1715 and FW510-R12_contig_1_1715.
- 0.388589 L-Glutamate + 27.685 H2O + 35.595 ATP + 0.904338 Glycine + 0.759012 L-Alanine + 0.506271 L-Lysine + 0.356206 L-Aspartate + 0.437557 L-Arginine + 0.388589 L-Glutamine + 0.318295 L-Serine + 0.226677 L-Methionine + 0.0837204 L-Tryptophan + 0.274066 L-Phenylalanine + 0.21404 L-Tyrosine + 0.135058 L-Cysteine + 0.665814 L-Leucine + 0.140587 L-Histidine + 0.326983 L-Proline + 0.356206 L-Asparagine + 0.624744 L-Valine + 0.374372 L-Threonine + 0.428869 L-Isoleucine -> Protein + 35.595 ADP + 35.595 Phosphate + 35.595 H+ in the cytosol. Protein synthesis (B. subtilis), encoded by FW510-R12_contig_1_1341 and FW510-R12_contig_1_1287 and FW510-R12_contig_1_731 and FW510-R12_contig_1_378 and FW510-R12_contig_1_1276 and FW510-R12_contig_1_1749 and FW510-R12_contig_1_3412 and FW510-R12_contig_1_1244 and FW510-R12_contig_1_1731 and FW510-R12_contig_1_1268 and FW510-R12_contig_1_730 and FW510-R12_contig_1_1256 and FW510-R12_contig_1_1274 and FW510-R12_contig_1_1266 and FW510-R12_contig_1_1119 and FW510-R12_contig_1_3524 and FW510-R12_contig_1_1281 and FW510-R12_contig_1_1253 and FW510-R12_contig_1_1263 and FW510-R12_contig_1_1273 and FW510-R12_contig_1_1467 and FW510-R12_contig_1_3327 and FW510-R12_contig_1_1473 and FW510-R12_contig_1_1265 and FW510-R12_contig_1_585 and FW510-R12_contig_1_1311 and FW510-R12_contig_1_1255 and FW510-R12_contig_1_1270 and FW510-R12_contig_1_1269 and FW510-R12_contig_1_1342 and FW510-R12_contig_1_1476 and FW510-R12_contig_1_1531 and FW510-R12_contig_1_2632 and FW510-R12_contig_1_1260 and FW510-R12_contig_1_1272 and FW510-R12_contig_1_1526 and FW510-R12_contig_1_1489 and FW510-R12_contig_1_2675 and FW510-R12_contig_1_1339 and FW510-R12_contig_1_3512 and FW510-R12_contig_1_1277 and FW510-R12_contig_1_1654 and FW510-R12_contig_1_2301 and FW510-R12_contig_1_1419 and FW510-R12_contig_1_1278 and FW510-R12_contig_1_1940 and FW510-R12_contig_1_1271 and FW510-R12_contig_1_1791 and FW510-R12_contig_1_1283 and FW510-R12_contig_1_1275 and FW510-R12_contig_1_1254 and FW510-R12_contig_1_275 and FW510-R12_contig_1_1468 and FW510-R12_contig_1_1285 and FW510-R12_contig_1_2633 and FW510-R12_contig_1_3563 and FW510-R12_contig_1_3328 and FW510-R12_contig_1_1264 and FW510-R12_contig_1_3290 and FW510-R12_contig_1_1279 and FW510-R12_contig_1_1259 and FW510-R12_contig_1_1464 and FW510-R12_contig_1_1282 and FW510-R12_contig_1_1286 and FW510-R12_contig_1_1620 and FW510-R12_contig_1_1289 and FW510-R12_contig_1_1280 and FW510-R12_contig_1_1267 and FW510-R12_contig_1_1330 and FW510-R12_contig_1_379 and FW510-R12_contig_1_1466 and FW510-R12_contig_1_1340 and FW510-R12_contig_1_1335 and FW510-R12_contig_1_1021.
- H2O + ala-L-glu-L <-> L-Glutamate + L-Alanine in the cytosol. methionyl aminopeptidase, encoded by FW510-R12_contig_1_1052 or FW510-R12_contig_1_599 or FW510-R12_contig_1_938 or FW510-R12_contig_1_1331 or FW510-R12_contig_1_1168 or FW510-R12_contig_1_1168 or FW510-R12_contig_1_3174 or FW510-R12_contig_1_3492.
- L-Glutamate + H+ + L-3-Cyanoalanine -> H2O + CO2 + gamma-Glutamyl-3-aminopropiononitrile in the cytosol. gamma-glutamyltranspeptidase family protein (EC 2.3.2.2), encoded by FW510-R12_contig_1_2991.
- H2O + ala-L-Thr-L <-> L-Alanine + L-Threonine in the cytosol. methionyl aminopeptidase, encoded by FW510-R12_contig_1_1052 or FW510-R12_contig_1_599 or FW510-R12_contig_1_938 or FW510-R12_contig_1_1331 or FW510-R12_contig_1_1168 or FW510-R12_contig_1_1168 or FW510-R12_contig_1_3174 or FW510-R12_contig_1_3492.
- H2O + Ala-Gln <-> L-Alanine + L-Glutamine in the cytosol. aminopeptidase (EC 3.4.13.18), encoded by FW510-R12_contig_1_1052 or FW510-R12_contig_1_599 or FW510-R12_contig_1_3174 or FW510-R12_contig_1_3492.
- H2O + ala-L-asp-L <-> L-Alanine + L-Aspartate in the cytosol. aminopeptidase (EC 3.4.13.18), encoded by FW510-R12_contig_1_1052 or FW510-R12_contig_1_599 or FW510-R12_contig_1_938 or FW510-R12_contig_1_1331 or FW510-R12_contig_1_1168 or FW510-R12_contig_1_1168 or FW510-R12_contig_1_3174 or FW510-R12_contig_1_3492.
- H2O + Ala-His <-> L-Alanine + L-Histidine in the cytosol. aminopeptidase (EC 3.4.13.18), encoded by FW510-R12_contig_1_1052 or FW510-R12_contig_1_599 or FW510-R12_contig_1_938 or FW510-R12_contig_1_1331 or FW510-R12_contig_1_1168 or FW510-R12_contig_1_1168 or FW510-R12_contig_1_3174 or FW510-R12_contig_1_3492.
- H2O + H+ + met-L-ala-L <-> L-Alanine + L-Methionine in the cytosol. methionyl aminopeptidase, encoded by FW510-R12_contig_1_1052 or FW510-R12_contig_1_599 or FW510-R12_contig_1_938 or FW510-R12_contig_1_1331 or FW510-R12_contig_1_1168 or FW510-R12_contig_1_1168 or FW510-R12_contig_1_3174 or FW510-R12_contig_1_3492.
- H2O + L-Methionine + trdox <-> trdrd + L-Methionine (R)-S-oxide in the cytosol. L-methionine:thioredoxin-disulfide S-oxidoreductase [L-methionine (R)-S-oxide-forming] (EC 1.8.4.14), encoded by FW510-R12_contig_1_239.
- H2S2O3 + O-Acetyl-L-serine + trdrd -> Acetate + H+ + Sulfite + L-Cysteine + trdox in the cytosol. O3-acetyl-L-serine:thiosulfate 2-amino-2-carboxyethyltransferase (reducing, L-cysteine-forming) (EC 2.5.1.47, 2.5.1.49), encoded by FW510-R12_contig_1_2415 or FW510-R12_contig_1_1815 or FW510-R12_contig_1_941.
- Succinate + H+ + Cystathionine <-> L-Cysteine + O-Succinyl-L-homoserine in the cytosol. O-Succinyl-L-homoserine succinate-lyase (adding cysteine) (EC 2.5.1.48), encoded by FW510-R12_contig_1_943.
- H2O + trdox + Peptide-L-methionine <-> trdrd + Peptide-L-methionine (R)-S-oxide in the cytosol. peptide-methionine:thioredoxin-disulfide S-oxidoreductase (EC 1.8.4.12), encoded by FW510-R12_contig_1_1947 or FW510-R12_contig_1_2737.
- APS + trdrd -> AMP + H+ + Sulfite + trdox in the cytosol. AMP,sulfite:thioredoxin-disulfide oxidoreductase(adenosine-5'-phosphosulfate-forming) (EC 1.8.4.10), encoded by FW510-R12_contig_1_1812.
- H2O2 + trdrd -> 2 H2O + trdox in the cytosol. hydrogen peroxide reductase (thioredoxin) (EC 1.11.1.-), encoded by FW510-R12_contig_1_2659.
- H2O + Gly-Met <-> Glycine + L-Methionine in the cytosol. aminopeptidase (EC 3.4.13.18), encoded by FW510-R12_contig_1_1052 or FW510-R12_contig_1_599 or FW510-R12_contig_1_938 or FW510-R12_contig_1_1331 or FW510-R12_contig_1_1168 or FW510-R12_contig_1_1168 or FW510-R12_contig_1_3174 or FW510-R12_contig_1_3492.
- H2O + Gly-Leu <-> Glycine + L-Leucine in the cytosol. Gly-Leu aminopeptidase (EC 3.4.11.2), encoded by FW510-R12_contig_1_1052 or FW510-R12_contig_1_599 or FW510-R12_contig_1_938 or FW510-R12_contig_1_1331 or FW510-R12_contig_1_1168 or FW510-R12_contig_1_1168 or FW510-R12_contig_1_3174 or FW510-R12_contig_1_3492.
- H2O + gly-asn-L <-> Glycine + L-Asparagine in the cytosol. methionyl aminopeptidase, encoded by FW510-R12_contig_1_1052 or FW510-R12_contig_1_599 or FW510-R12_contig_1_938 or FW510-R12_contig_1_1331 or FW510-R12_contig_1_1168 or FW510-R12_contig_1_1168 or FW510-R12_contig_1_3174 or FW510-R12_contig_1_3492.
- O2 + L-Phenylalanine + Tetrahydrobiopterin -> L-Tyrosine + 4a-Hydroxytetrahydrobiopterin in the cytosol. L-phenylalanine,tetrahydrobiopterin:oxygen oxidoreductase(4-hydroxylating) (EC 1.14.16.1), encoded by FW510-R12_contig_1_40.
- 4a-Hydroxytetrahydrobiopterin <-> H2O + Dihydrobiopterin in the cytosol. 4a-hydroxytetrahydrobiopterin hydro-lyase (EC 4.2.1.96), encoded by FW510-R12_contig_1_2257.
- H2O + ATP + GTP + Sulfate -> Phosphate + PPi + GDP + H+ + APS in the cytosol. Sulfate adenyltransferase, encoded by FW510-R12_contig_1_901 and FW510-R12_contig_1_900.
- 12-methyl-3-hydroxy-tetra-decanoyl-ACP <-> H2O + 12-methyl-trans-tetra-dec-2-enoyl-ACP in the cytosol. 12-methyl-3-hydroxy-tetra-decanoyl-ACP hydro-lyase (EC 4.2.1.0), encoded by FW510-R12_contig_1_2888.
- H2O + LACT <-> D-Glucose + Galactose in the cytosol. Lactose galactohydrolase (EC 3.2.1.108, 3.2.1.23), encoded by FW510-R12_contig_1_981.
- H2O + Maltopentaose <-> D-Glucose + Maltotetraose in the cytosol. Maltodextrin glucosidase (maltopentaose), encoded by FW510-R12_contig_1_3047 or FW510-R12_contig_1_3042.
- H2O + Maltohexaose <-> D-Glucose + Maltopentaose in the cytosol. Maltodextrin glucosidase (maltohexaose), encoded by FW510-R12_contig_1_3047 or FW510-R12_contig_1_3042.
- H2O + alpha-Methyl-D-glucoside <-> D-Glucose + Methanol in the cytosol. beta-glucosidase (methyl-alpha-D-glucoside) (EC 3.2.1.21), encoded by FW510-R12_contig_1_1898 or FW510-R12_contig_1_490 or FW510-R12_contig_1_173.
- H2O + beta-Methylglucoside <-> D-Glucose + Methanol in the cytosol. beta-glucosidase (EC 3.2.1.21), encoded by FW510-R12_contig_1_1898 or FW510-R12_contig_1_490 or FW510-R12_contig_1_173.